FP (mendessoares/MMinte): Membrane Lipid Metabolism
Organism: an organism or community that the file does not name
13 reactions and 11 genes.
The model file names no subsystems; reactions are grouped by the subsystem or pathway that their identifiers have in BiGG, VMH, KEGG or MetaCyc, so a group may be only a fragment of its pathway.

1. acetyl-CoA C-acetyltransferase (ACACT1r), EC 2.3.1.9
   2 Acetyl-CoA <-> Acetoacetyl-CoA + CoA  (cytosol)
   Genes: FAEPRAA2165_01578

2. 3-hydroxyacyl-CoA dehydrogenase (acetoacetyl-CoA) (HACD1), EC 1.1.1.35
   Acetoacetyl-CoA + H+ + NADH <-> (S)-3-Hydroxybutanoyl-CoA + NAD+  (cytosol)
   Genes: FAEPRAA2165_01580

3. 3-hydroxyacyl-CoA dehydratase (3-hydroxybutanoyl-CoA) (ECOAH1), EC 4.2.1.150, 4.2.1.17, 4.2.1.55
   (S)-3-Hydroxybutanoyl-CoA <-> Crotonoyl-CoA + H2O  (cytosol)
   Genes: FAEPRAA2165_01579

4. acetyl-CoA C-acyltransferase (butanoyl-CoA) (r) (ACACT2r), EC 2.3.1.16, 2.3.1.9
   Acetyl-CoA + Butanoyl-CoA <-> 3-Oxohexanoyl-CoA + CoA  (cytosol)
   Genes: FAEPRAA2165_01578

5. acetyl-CoA C-acyltransferase (hexanoyl-CoA) (r) (ACACT3r), EC 2.3.1.9
   Acetyl-CoA + Hexanoyl-CoA (n-C6:0CoA) <-> 3-Oxooctanoyl-CoA + CoA  (cytosol)
   Genes: FAEPRAA2165_01578

6. acetyl-CoA C-acyltransferase (octanoyl-CoA) (r) (ACACT4r), EC 2.3.1.16, 2.3.1.9
   Acetyl-CoA + Octanoyl-CoA (n-C8:0CoA) <-> 3-Oxodecanoyl-CoA + CoA  (cytosol)
   Genes: FAEPRAA2165_01578

7. acetyl-CoA C-acyltransferase (decanoyl-CoA) (r) (ACACT5r), EC 2.3.1.9
   Acetyl-CoA + Decanoyl-CoA (n-C10:0CoA) <-> 3-Oxododecanoyl-CoA + CoA  (cytosol)
   Genes: FAEPRAA2165_01578

8. acetyl-CoA C-acyltransferase (dodecanoyl-CoA) (r) (ACACT6r), EC 2.3.1.16, 2.3.1.9
   Acetyl-CoA + Dodecanoyl-CoA (n-C12:0CoA) <-> 3-Oxotetradecanoyl-CoA + CoA  (cytosol)
   Genes: FAEPRAA2165_01578

9. acetyl-CoA C-acyltransferase (tetradecanoyl-CoA) (r) (ACACT7r), EC 2.3.1.155, 2.3.1.16, 2.3.1.9
   Acetyl-CoA + Tetradecanoyl-CoA (n-C14:0CoA) <-> 3-Oxohexadecanoyl-CoA + CoA  (cytosol)
   Genes: FAEPRAA2165_01578

10. acetyl-CoA carboxylase (ACCOAC), EC 6.4.1.2
   Acetyl-CoA + ATP C10H12N5O13P3 + Bicarbonate -> ADP C10H12N5O10P2 + H+ + Malonyl CoA C24H33N7O19P3S + Phosphate  (cytosol)
   Genes: (FAEPRAA2165_03065 or FAEPRAA2165_01536) and FAEPRAA2165_03066 and (FAEPRAA2165_02877 or FAEPRAA2165_00230)

11. Malonyl-CoA-ACP transacylase (MCOATA), EC 2.3.1.-, 2.3.1.0, 2.3.1.39
   ACP + Malonyl CoA C24H33N7O19P3S <-> CoA + Malonyl-[acyl-carrier protein]  (cytosol)
   Genes: FAEPRAA2165_03070

12. beta-ketoacyl-ACP synthase (KAS14), EC 2.3.1.-, 2.3.1.179, 2.3.1.180
   Acetyl-ACP + H+ + Malonyl-[acyl-carrier protein] -> ACP + Acetoacetyl-ACP + CO2  (cytosol)
   Genes: FAEPRAA2165_03072 and FAEPRAA2165_03067

13. Acetyl-CoA ACP transacylase (ACOATA), EC 2.3.1.-, 2.3.1.179, 2.3.1.180
   ACP + Acetyl-CoA <-> Acetyl-ACP + CoA  (cytosol)
   Genes: FAEPRAA2165_03072 and FAEPRAA2165_03067